One subsystem of Path2Models BMID000000142704, a genome-scale metabolic model of Streptococcus suis (strain GZ1): 25 reactions and 23 genes.
The model assigns no subsystems; reactions are grouped by the KEGG pathway of their KEGG reaction, so a group may be only a fragment of its pathway. Arrows are two-way because the pipeline did not curate directions.

reaction | equation | compartment | EC | gene rule | PMID
Acetyl-CoA:acetyl-CoA C-acetyltransferase | CoA + acetoacetyl-CoA(4-) <-> 2 acetyl-CoA(4-) | intracellular | 2.3.1.16, 2.3.1.9 | SSGZ1_1472 | -
acetyl-CoA:enzyme N6-(dihydrolipoyl)lysine S-acetyltransferase | dihydrolipoylprotein + acetyl-CoA(4-) <-> CoA + [Dihydrolipoyllysine-residue acetyltransferase] S-acetyldihydrolipoyllysine | intracellular | 2.3.1.12 | SSGZ1_1656 or SSGZ1_1655 or SSGZ1_1657 or SSGZ1_1658 | -
R03270 | H(+) + [Dihydrolipoyllysine-residue acetyltransferase] S-acetyldihydrolipoyllysine + Thiamine diphosphate <-> 2-Hydroxyethyl-ThPP + Enzyme N6-(lipoyl)lysine | intracellular | 1.2.4.1 | SSGZ1_1657 or SSGZ1_1658 or SSGZ1_1655 or SSGZ1_1656 | -
pyruvate:thiamin diphosphate acetaldehydetransferase (decarboxylating) | H(+) + H(+) + pyruvate + Thiamine diphosphate <-> CO(2) + 2-Hydroxyethyl-ThPP | intracellular | 1.2.4.1, 2.2.1.6, 4.1.1.1 | SSGZ1_1657 or SSGZ1_1658 or SSGZ1_1701 or SSGZ1_1702 or SSGZ1_1655 or SSGZ1_1656 | -
phosphate:oxaloacetate carboxy-lyase (adding phosphate;phosphoenolpyruvate-forming) | H(+) + oxaloacetate + phosphate <-> CO(2) + H2O + phosphoenolpyruvate | intracellular | 4.1.1.31 | SSGZ1_0518 | -
pyruvate:ferredoxin 2-oxidoreductase (CoA-acetylating) | H(+) + CO(2) + reduced ferredoxin + acetyl-CoA(4-) <-> CoA + oxidized ferredoxin + pyruvate | intracellular | 1.2.7.-, 1.2.7.1 | SSGZ1_0187 or SSGZ1_0703 or SSGZ1_1655 or SSGZ1_1656 or SSGZ1_1657 or SSGZ1_1658 | -
(S)-Lactate:NAD+ oxidoreductase | H(+) + NADH(2-) + pyruvate <-> (S)-lactate + NAD(+) | intracellular | 1.1.1.27 | SSGZ1_0948 | -
(S)-Lactate:ferricytochrome-c 2-oxidoreductase | 2 H(+) + pyruvate + 2 ferrocytochrome c <-> (S)-lactate + 2 ferricytochrome c | intracellular | 1.1.2.3 | SSGZ1_0948 | -
(S)-Lactate:oxaloacetate oxidoreductase | pyruvate + (S)-malate <-> (S)-lactate + oxaloacetate | intracellular | 1.1.99.7 | SSGZ1_0948 | -
ATP:oxaloacetate carboxy-lyase (transphosphorylating;phosphoenolpyruvate-forming) | CO(2) + ADP + phosphoenolpyruvate <-> ATP + oxaloacetate | intracellular | 4.1.1.49 | SSGZ1_0518 | -
GTP:oxaloacetate carboxy-lyase (adding GTP;phosphoenolpyruvate-forming) | H(+) + oxaloacetate + GTP <-> CO(2) + GDP(2-) + phosphoenolpyruvate | intracellular | 4.1.1.32 | SSGZ1_0518 | -
ITP:oxaloacetate carboxy-lyase (adding ITP; phosphoenolpyruvate-forming) | H(+) + CO(2) + phosphoenolpyruvate + IDP <-> ITP(3-) + oxaloacetate | intracellular | 4.1.1.32, 4.1.1.49 | SSGZ1_0518 | -
ATP:pyruvate 2-O-phosphotransferase | pyruvate + ATP <-> H(+) + ADP + phosphoenolpyruvate | intracellular | 2.7.1.40 | SSGZ1_0535 or SSGZ1_0820 | -
NTP:pyruvate O2-phosphotransferase | pyruvate + ribonucleoside triphosphate <-> ribonucleoside diphosphate + phosphoenolpyruvate | intracellular | 2.7.1.40 | SSGZ1_0535 | -
ATP:pyruvate,water phosphotransferase | H2O + pyruvate + ATP <-> 2 H(+) + AMP + phosphoenolpyruvate + phosphate | intracellular | 2.7.9.2 | SSGZ1_0535 | -
enzyme N6-(dihydrolipoyl)lysine:NAD+ oxidoreductase | H(+) + NADH(2-) + Enzyme N6-(lipoyl)lysine <-> dihydrolipoylprotein + NAD(+) | intracellular | 1.8.1.4 | SSGZ1_1655 or SSGZ1_1656 or SSGZ1_1657 or SSGZ1_1658 | -
acetaldehyde:NAD+ oxidoreductase (CoA-acetylating) | H(+) + NADH(2-) + acetyl-CoA(4-) <-> CoA + acetaldehyde + NAD(+) | intracellular | 1.2.1.10 | SSGZ1_0257 | -
Acetyl-CoA:formate C-acetyltransferase | CoA + pyruvate <-> acetyl-CoA(4-) + formate | intracellular | 1.97.1.4, 2.3.1.54 | SSGZ1_0187 or SSGZ1_0703 or SSGZ1_1655 or SSGZ1_1656 or SSGZ1_1657 or SSGZ1_1658 | -
acetyl-CoA:3-methyl-2-oxobutanoate C-acetyltransferase (thioester-hydrolysing, carboxymethyl-forming) | H2O + acetyl-CoA(4-) + 3-methyl-2-oxobutanoate <-> H(+) + CoA + (2S)-2-isopropylmalate(2-) | intracellular | 2.3.3.13, 4.1.3.12 | SSGZ1_1762 | -
acetyl-CoA:phosphate acetyltransferase | CoA + acetyl phosphate(2-) <-> acetyl-CoA(4-) + phosphate | intracellular | 2.3.1.8 | SSGZ1_0934 | -
Acetyl-CoA:carbon-dioxide ligase (ADP-forming) | H(+) + malonyl-CoA(5-) + ADP + phosphate <-> acetyl-CoA(4-) + ATP + bicarbonate | intracellular | 6.4.1.2 | SSGZ1_1617 or SSGZ1_1618 or SSGZ1_1619 or SSGZ1_1621 | -
ATP:acetate phosphotransferase | acetyl phosphate(2-) + ADP <-> acetate + ATP | intracellular | 2.7.2.1, 2.7.2.15 | SSGZ1_0128 | -
Acetyl phosphate phosphohydrolase | H2O + acetyl phosphate(2-) <-> H(+) + acetate + phosphate | intracellular | 3.6.1.7 | SSGZ1_1544 | -
diphosphate:acetate phosphotransferase | acetyl phosphate(2-) + phosphate <-> diphosphate(3-) + acetate | intracellular | 2.7.2.12 | SSGZ1_0128 | -
(R)-S-Lactoylglutathione methylglyoxal-lyase (isomerizing) | methylglyoxal + glutathione <-> (R)-S-lactoylglutathionate(1-) | intracellular | 4.4.1.5 | SSGZ1_1469 | -

Subsystem: Pyruvate metabolism